# Cardiolipin Biosynthesis CL(i-16:0/17:0/25:0/a-25:0) (SMP0692250)

Organism: Rattus norvegicus
Category: Metabolite Pathway / Metabolic
Propagated by homology from SMP0237907

## Description
Cardiolipin (CL) is an important component of the inner mitochondrial membrane where it constitutes about 20% of the total lipid composition. It is essential for the optimal function of numerous enzymes that are involved in mitochondrial energy metabolism (Wikipedia). Cardiolipin biosynthesis occurs mainly in the mitochondria, but there also exists an alternative synthesis route for CDP-diacylglycerol that takes place in the endoplasmic reticulum. This second route may supplement this pathway. All membrane-localized enzymes are coloured dark green in the image. First, dihydroxyacetone phosphate (or glycerone phosphate) from glycolysis is used by the cytosolic enzyme glycerol-3-phosphate dehydrogenase [NAD(+)] to synthesize sn-glycerol 3-phosphate. Second, the mitochondrial outer membrane enzyme glycerol-3-phosphate acyltransferase esterifies an acyl-group to the sn-1 position of sn-glycerol 3-phosphate to form 1-acyl-sn-glycerol 3-phosphate (lysophosphatidic acid or LPA). Third, the enzyme 1-acyl-sn-glycerol-3-phosphate acyltransferase converts LPA into phosphatidic acid (PA or 1,2-diacyl-sn-glycerol 3-phosphate) by esterifying an acyl-group to the sn-2 position of the glycerol backbone. PA is then transferred to the inner mitochondrial membrane to continue cardiolipin synthesis. Fourth, magnesium-dependent phosphatidate cytidylyltransferase catalyzes the conversion of PA into CDP-diacylglycerol. Fifth, CDP-diacylglycerol--glycerol-3-phosphate 3-phosphatidyltransferase synthesizes phosphatidylglycerophosphate (PGP). Sixth, phosphatidylglycerophosphatase and protein-tyrosine phosphatase dephosphorylates PGP to form phosphatidylglycerol (PG). Last, cardiolipin synthase catalyzes the synthesis of cardiolipin by transferring a phosphatidyl group from a second CDP-diacylglycerol to PG. It requires a divalent metal cation cofactor.

## References
PMID 15057822, PMID 22673903, PMID 15489334, PMID 15632090